Glycine, serine, alanine, and threonine metabolism in Pseudomonas putida KT2440
Subsystem of AGORA2 Pseudomonas putida KT2440, a genome-scale metabolic model of Pseudomonas putida KT2440, version 2.01. It holds 21 reactions and 34 genes.
Reactions are grouped by the subsystem they have in other AGORA2 strains.

1. aspartate kinase, irreversible
   L-aspartate + ATP -> 4-Phospho-L-aspartate + ADP  (cytoplasm)
   Genes: 160488.4.4759.peg

2. aspartate-semialdehyde dehydrogenase, EC 1.2.1.11
   L-Aspartate 4-semialdehyde + NADP+ + phosphate <-> 4-Phospho-L-aspartate + H+ + NADPH  (cytoplasm)
   Genes: 160488.4.2098_2.peg

3. Choline sulfate sulfohydrolase, EC 3.1.6.6
   Choline sulfate + H2O -> Choline + H+ + sulfate  (cytoplasm)
   Genes: PP_0077

4. choline dehydrogenase, EC 1.1.1.-, 1.1.1.1
   Choline + NAD+ -> betaine aldehyde + H+ + NADH  (cytoplasm)
   Genes: PP_1949 or PP_5064

5. betaine-aldehyde dehydrogenase, EC 1.2.1.8
   betaine aldehyde + H2O + NAD+ -> glycine betaine + 2 H+ + NADH  (cytoplasm)
   Genes: PP_5063

6. betaine-aldehyde dehydrogenase, EC 1.2.1.8
   betaine aldehyde + H2O + NADP+ -> glycine betaine + 2 H+ + NADPH  (cytoplasm)
   Genes: PP_5063

7. glycerate dehydrogenase, EC 1.1.1.29
   H+ + 3-hydroxypyruvate + NADH <-> D-glycerate + NAD+  (cytoplasm)
   Genes: PP_1261 or PP_1707

8. Glycerate dehydrogenase (NADP), EC 1.1.1.79, 1.1.1.81
   H+ + 3-hydroxypyruvate + NADPH <-> D-glycerate + NADP+  (cytoplasm)
   Genes: PP_1261 or PP_1707

9. homoserine dehydrogenase (NADH), EC 1.1.1.3
   L-homoserine + NAD+ <-> L-Aspartate 4-semialdehyde + H+ + NADH  (cytoplasm)
   Genes: 160488.4.1560.peg or 160488.4.710.peg

10. homoserine dehydrogenase (NADPH), EC 1.1.1.3
   L-homoserine + NADP+ <-> L-Aspartate 4-semialdehyde + H+ + NADPH  (cytoplasm)
   Genes: 160488.4.1560.peg or 160488.4.710.peg

11. homoserine kinase, EC 2.7.1.39
   ATP + L-homoserine -> ADP + H+ + O-phosphonato-L-homoserine(2-)  (cytoplasm)
   Genes: 160488.4.123_6.peg

12. Threonine Synthase, EC 4.2.3.1
   H2O + O-phosphonato-L-homoserine(2-) -> phosphate + L-threonine  (cytoplasm)
   Genes: 160488.4.1561.peg or 160488.4.708.peg

13. Threonine Aldolase, EC 4.1.2.5
   L-threonine <-> Acetaldehyde + Glycine  (cytoplasm)
   Genes: 160488.4.347.peg

14. glycine-cleavage complex, EC 1.4.4.2
   Glycine + H+ + Lipoylprotein -> S-Aminomethyldihydrolipoylprotein + CO2  (cytoplasm)
   Genes: PP_5192 or PP_0988

15. glycine cleavage complex, EC 2.1.2.10
   S-Aminomethyldihydrolipoylprotein + 5,6,7,8-Tetrahydrofolate -> Dihydrolipolprotein + 5,10-Methylenetetrahydrofolate + Ammonium  (cytoplasm)
   Genes: (PP_0986 or PP_5194) and (PP_0989 or PP_5193)

16. glycine-cleavage complex, EC 1.8.1.4
   Dihydrolipolprotein + NAD+ -> H+ + Lipoylprotein + NADH  (cytoplasm)
   Genes: PP_5366 or ((PP_5192 or PP_0988) and (PP_5193 or PP_0989)) or (unknown gene and (PP_5193 or PP_0989) and unknown gene)

17. Glycine Hydroxymethyltransferase, Reversible, EC 2.1.2.1
   L-serine + 5,6,7,8-Tetrahydrofolate <-> Glycine + H2O + 5,10-Methylenetetrahydrofolate  (cytoplasm)
   Genes: 160488.4.349.peg or 160488.4.717.peg

18. L-Threonine Deaminase, EC 4.3.1.19
   L-threonine -> 2-Oxobutanoate + Ammonium  (cytoplasm)
   Genes: 160488.4.3103_1.peg or 160488.4.3388_2.peg or 160488.4.3662_3.peg or 160488.4.5496_3.peg

19. Phosphoserine Transaminase, EC 2.6.1.52
   3-phosphonatooxypyruvate(3-) + L-glutamate -> 2-Oxoglutarate + O-Phospho-L-serine  (cytoplasm)
   Genes: 160488.4.1864_2.peg

20. Phosphoserine Phosphatase (L-Serine), EC 3.1.3.3
   H2O + O-Phospho-L-serine -> phosphate + L-serine  (cytoplasm)
   Genes: 160488.4.1815_4.peg or 160488.4.5244_4.peg or 160488.4.5476_4.peg or 160488.4.5494_4.peg

21. sarcosine oxidase, EC 1.5.3.1
   H2O + O2 + Sarcosine -> formaldehyde + Glycine + Hydrogen peroxide  (cytoplasm)
   Genes: PP_0323 and PP_0325